Valine, leucine and isoleucine biosynthesis in [Eubacterium] sp. CAG:161 (metagenomic species pangenome msp_0630)
Subsystem of Gut microbiome atlas model msp_0630, a genome-scale metabolic model of [Eubacterium] sp. CAG:161 (metagenomic species pangenome msp_0630). It holds 13 reactions.
The model file names no subsystems; reactions are grouped by the subsystem or pathway that their identifiers have in BiGG, VMH, KEGG or MetaCyc, so a group may be only a fragment of its pathway.

1. rxn00735, EC 1.1.1.85
   NADH + CO2 + 2-Oxobutyrate <-> NAD + D-erythro-3-Methylmalate  (cytosol)

2. rxn02751
   H2O + Citraconate <-> D-erythro-3-Methylmalate  (cytosol)

3. L-Valine:pyruvate aminotransferase (rxn00904), EC 2.6.1.66
   Pyruvate + L-Valine <-> L-Alanine + 3-Methyl-2-oxobutanoate  (cytosol)

4. 3-Carboxy-3-hydroxy-4-methylpentanoate 3-methyl-2-oxobutanoate-lyase (rxn00902), EC 2.3.3.13, 4.1.3.12
   H2O + Acetyl-CoA + 3-Methyl-2-oxobutanoate -> CoA + H+ + 2-Isopropylmalate  (cytosol)

5. 2-Isopropylmalate hydro-lyase (rxn02789), EC 4.2.1.33
   2-Isopropylmalate <-> H2O + 2-Isopropylmaleate  (cytosol)

6. 3-Isopropylmalate hydro-lyase (rxn02811), EC 4.2.1.33
   3-Isopropylmalate <-> H2O + 2-Isopropylmaleate  (cytosol)

7. (R)-2-Methylmalate hydro-lyase (rxn02749), EC 4.2.1.35
   D-Citramalate <-> H2O + Citraconate  (cytosol)

8. 3-Isopropylmalate:NAD+ oxidoreductase (rxn03062), EC 1.1.1.85
   NAD + 3-Isopropylmalate <-> NADH + H+ + 2-isopropyl-3-oxosuccinate  (cytosol)

9. (R)-2,3-Dihydroxy-3-methylbutanoate:NADP+ oxidoreductase (rxn03068), EC 1.1.1.86
   NADPH + H+ + 2-Oxo-3-hydroxyisovalerate -> NADP + 2,3-Dihydroxy-isovalerate  (cytosol)

10. 2-aceto-2-hydroxybutanoate synthase (rxn08043), EC 4.1.3.18
   Pyruvate + H+ + 2-Oxobutyrate -> CO2 + 2-Aceto-2-hydroxybutanoate  (cytosol)

11. (S)-2-Aceto-2-hydroxybutanoate:NADP+ oxidoreductase (isomerizing) (rxn03436), EC 1.1.1.86, 5.4.99.3
   2-Aceto-2-hydroxybutanoate <-> (R)-3-Hydroxy-3-methyl-2-oxopentanoate  (cytosol)

12. (R)-2,3-Dihydroxy-3-methylpentanoate:NADP+ oxidoreductase (rxn03435), EC 1.1.1.86
   NADPH + H+ + (R)-3-Hydroxy-3-methyl-2-oxopentanoate -> NADP + 2,3-Dihydroxy-3-methylvalerate  (cytosol)

13. (R)-2,3-Dihydroxy-3-methylpentanoate hydro-lyase (rxn03437), EC 4.2.1.9
   2,3-Dihydroxy-3-methylvalerate -> H2O + 3MOP  (cytosol)